One subsystem of blankName (kaist-sbml/BtaSBML2964), a genome-scale metabolic model of Homo sapiens: 523 reactions and 68 genes (part 3 of 3).

354. MAR03494
   dihomo-gamma-linolenoyl-CoA + H+ + malonyl-CoA -> CO2 + CoA + 3-oxo-docosa-cis,cis,cis-10,13,16-trienoyl-CoA  (endoplasmic reticulum)
   Genes: ELOVL5 or ELOVL6 or ELOVL2 or ELOVL1
   Evidence: PMID 10970790

355. MAR03495, EC 6.2.1.3
   H+ + NADPH + 3-oxo-docosa-cis,cis,cis-10,13,16-trienoyl-CoA <-> NADP+ + 3(S)-hydroxy-10,13,16-all-cis-docosatrienoyl-CoA  (endoplasmic reticulum)
   Genes: ELOVL1
   Evidence: PMID 10970790

356. MAR03496, EC 1.3.1.70
   3(S)-hydroxy-10,13,16-all-cis-docosatrienoyl-CoA <-> H2O + trans,cis,cis,cis-2,10,13,16-docosatetraenoyl-CoA  (endoplasmic reticulum)
   Genes: ELOVL1
   Evidence: PMID 10970790

357. MAR03497, EC 2.3.1.16
   H+ + NADPH + trans,cis,cis,cis-2,10,13,16-docosatetraenoyl-CoA <-> 10,13,16-docosatrienoyl-CoA + NADP+  (endoplasmic reticulum)
   Genes: ELOVL1
   Evidence: PMID 10970790

358. MAR03399, EC 3.3.2.9
   (6Z,9Z,12Z,15Z)-octadecatetraenoyl-CoA + H+ + malonyl-CoA -> CO2 + CoA + 3-keto-eicosa-8,11,14,17-all-cis-tetraenoyl-CoA  (endoplasmic reticulum)
   Genes: ELOVL5 or ELOVL6 or ELOVL2 or ELOVL1
   Evidence: PMID 10970790

359. MAR03401, EC 3.1.3.59
   H+ + NADPH + 3-keto-eicosa-8,11,14,17-all-cis-tetraenoyl-CoA <-> NADP+ + 3(S)-hydroxy-all-cis-8,11,14,17-eicosatetraenoyl-CoA  (endoplasmic reticulum)
   Genes: ELOVL1
   Evidence: PMID 10970790

360. MAR03402
   3(S)-hydroxy-all-cis-8,11,14,17-eicosatetraenoyl-CoA <-> H2O + eicosa-(2E,8Z,11Z,14Z,17Z)-pentaenoyl-CoA  (endoplasmic reticulum)
   Genes: ELOVL1
   Evidence: PMID 10970790

361. MAR03395
   H+ + NADPH + eicosa-(2E,8Z,11Z,14Z,17Z)-pentaenoyl-CoA <-> (8Z,11Z,14Z,17Z)-eicosatetraenoyl-CoA + NADP+  (endoplasmic reticulum)
   Genes: ELOVL1
   Evidence: PMID 10970790

362. MAR03500
   (8Z,11Z,14Z,17Z)-eicosatetraenoyl-CoA + H+ + malonyl-CoA -> CO2 + CoA + 3-oxo-docosa-10,13,16,19-all-cis-tetraenoyl-CoA  (endoplasmic reticulum)
   Genes: ELOVL5 or ELOVL6 or ELOVL2 or ELOVL1
   Evidence: PMID 10970790

363. MAR03502, EC 6.2.1.3
   H+ + NADPH + 3-oxo-docosa-10,13,16,19-all-cis-tetraenoyl-CoA <-> NADP+ + 3(S)-hydroxy-docosa-10,13,16,19-all-cis-tetraenoyl-CoA  (endoplasmic reticulum)
   Genes: ELOVL1
   Evidence: PMID 10970790

364. MAR03504
   3(S)-hydroxy-docosa-10,13,16,19-all-cis-tetraenoyl-CoA <-> H2O + trans,cis,cis,cis,cis-2,10,13,16,19-docosapentaenoyl-CoA  (endoplasmic reticulum)
   Genes: ELOVL1
   Evidence: PMID 10970790

365. MAR03499, EC 1.1.1.35
   H+ + NADPH + trans,cis,cis,cis,cis-2,10,13,16,19-docosapentaenoyl-CoA <-> 10,13,16,19-docosatetraenoyl-CoA + NADP+  (endoplasmic reticulum)
   Genes: ELOVL1
   Evidence: PMID 10970790

366. MAR03516
   10,13,16,19-docosatetraenoyl-CoA + H+ + malonyl-CoA -> CO2 + CoA + 3-oxo-tetracosa-12,15,18,21-all-cis-tetraenoyl-CoA  (endoplasmic reticulum)
   Genes: ELOVL5 or ELOVL6 or ELOVL2 or ELOVL1
   Evidence: PMID 10970790

367. MAR03518
   H+ + NADPH + 3-oxo-tetracosa-12,15,18,21-all-cis-tetraenoyl-CoA <-> NADP+ + 3(S)-hydroxy-tetracosa-12,15,18,21-all-cis-tetraenoyl-CoA  (endoplasmic reticulum)
   Genes: ELOVL1
   Evidence: PMID 10970790

368. MAR03474, EC 6.2.1.3
   H+ + NADPH + 3-oxo-tetracosa-9,12,15,18-all-cis-tetraenoyl-CoA <-> NADP+ + 3(S)-hydroxy-tetracosa-12,15,18,21-all-cis-tetraenoyl-CoA  (endoplasmic reticulum)
   Genes: ELOVL1
   Evidence: PMID 10970790

369. MAR03479
   3(S)-hydroxy-tetracosa-12,15,18,21-all-cis-tetraenoyl-CoA <-> H2O + 2-trans-9,12,15,18-all-cis-tetracosapentaenoyl-CoA  (endoplasmic reticulum)
   Genes: ELOVL1
   Evidence: PMID 10970790

370. MAR03442
   H+ + NADPH + 2-trans-9,12,15,18-all-cis-tetracosapentaenoyl-CoA <-> NADP+ + Tetracosa-9,12,15,18-All-Cis-Tetraenoyl Coenzyme A  (endoplasmic reticulum)
   Genes: ELOVL1
   Evidence: PMID 10970790

371. MAR03535
   3(S)-hydroxy-tetracosa-12,15,18,21-all-cis-tetraenoyl-CoA <-> H2O + trans,cis,cis,cis,cis-2,12,15,18,21-tetracosapentaenoyl-CoA  (endoplasmic reticulum)
   Genes: ELOVL1
   Evidence: PMID 10970790

372. MAR03507
   H+ + NADPH + trans,cis,cis,cis,cis-2,12,15,18,21-tetracosapentaenoyl-CoA <-> 12,15,18,21-tetracosatetraenoyl-CoA + NADP+  (endoplasmic reticulum)
   Genes: ELOVL1
   Evidence: PMID 10970790

373. MAR03404, EC 1.2.1.48
   (5Z,8Z,11Z,14Z,17Z)-eicosapentaenoyl-CoA + H+ + malonyl-CoA -> CO2 + CoA + 3-oxo-docosa-7,10,13,16,19-all-cis-pentaenoyl-CoA  (endoplasmic reticulum)
   Genes: ELOVL5 or ELOVL6 or ELOVL2 or ELOVL1
   Evidence: PMID 10970790

374. MAR03405, EC 6.2.1.24
   H+ + NADPH + 3-oxo-docosa-7,10,13,16,19-all-cis-pentaenoyl-CoA <-> NADP+ + 3(S)-hydroxy-docosa-7,10,13,16,19-all-cis-pentaenoyl-CoA  (endoplasmic reticulum)
   Genes: ELOVL1
   Evidence: PMID 10970790

375. MAR03410, EC 1.2.1.48
   3(S)-hydroxy-docosa-7,10,13,16,19-all-cis-pentaenoyl-CoA <-> H2O + 2-trans-7,10,13,16,19-all-cis-docosahexaenoyl-CoA  (endoplasmic reticulum)
   Genes: ELOVL1
   Evidence: PMID 10970790

376. MAR03403, EC 1.14.11.18
   H+ + NADPH + 2-trans-7,10,13,16,19-all-cis-docosahexaenoyl-CoA <-> (7Z,10Z,13Z,16Z,19Z)-docosapentaenoyl-CoA + NADP+  (endoplasmic reticulum)
   Genes: ELOVL1
   Evidence: PMID 10970790

377. MAR03415, EC 1.1.1.35
   (7Z,10Z,13Z,16Z,19Z)-docosapentaenoyl-CoA + H+ + malonyl-CoA -> CO2 + CoA + 3-oxo-all-cis-6,9,12,15,18-tetracosapentaenoyl-CoA  (endoplasmic reticulum)
   Genes: ELOVL5 or ELOVL6 or ELOVL2 or ELOVL1
   Evidence: PMID 10970790

378. MAR03417, EC 1.3.3.6
   H+ + NADPH + 3-oxo-all-cis-6,9,12,15,18-tetracosapentaenoyl-CoA <-> NADP+ + 3(S)-hydroxy-tetracosa-9,12,15,18,21-all-cis-pentaenoyl-CoA  (endoplasmic reticulum)
   Genes: ELOVL1
   Evidence: PMID 10970790

379. MAR03418, EC 4.2.1.17
   3(S)-hydroxy-tetracosa-9,12,15,18,21-all-cis-pentaenoyl-CoA <-> H2O + 2-trans-9,12,15,18,21-all-cis-tetracosahexaenoyl-CoA  (endoplasmic reticulum)
   Genes: ELOVL1
   Evidence: PMID 10970790

380. MAR03412
   H+ + NADPH + 2-trans-9,12,15,18,21-all-cis-tetracosahexaenoyl-CoA <-> NADP+ + Tetracosa-9,12,15,18,21-All-Cis-Pentaenoyl Coenzyme A  (endoplasmic reticulum)
   Genes: ELOVL1
   Evidence: PMID 10970790

381. MAR03437
   (4Z,7Z,10Z,13Z,16Z,19Z)-docosahexaenoyl-CoA + 3 H+ + NADPH <-> (7Z,10Z,13Z,16Z)-docosatetraenoyl-CoA + NADP+  (cytosol)
   Evidence: PMID 10970790

382. MAR03439
   (7Z,10Z,13Z,16Z)-docosatetraenoyl-CoA + malonyl-CoA -> 3-oxo-tetracosa-9,12,15,18,21-all-cis-pentaenoyl-CoA + CO2 + CoA + H+  (cytosol)
   Genes: ELOVL4 or ELOVL5 or ELOVL6 or ELOVL2
   Evidence: PMID 10970790

383. MAR03438
   (4Z,7Z,10Z,13Z,16Z,19Z)-docosahexaenoyl-CoA + 3 H+ + NADPH <-> (7Z,10Z,13Z,16Z)-docosatetraenoyl-CoA + NADP+  (endoplasmic reticulum)
   Genes: ELOVL1
   Evidence: PMID 10970790

384. MAR03440, EC 1.1.1.50
   (7Z,10Z,13Z,16Z)-docosatetraenoyl-CoA + malonyl-CoA -> CO2 + CoA + H+ + 3-oxo-all-cis-6,9,12,15,18-tetracosapentaenoyl-CoA  (endoplasmic reticulum)
   Genes: ELOVL5 or ELOVL6 or ELOVL2 or ELOVL1
   Evidence: PMID 10970790

385. MAR03441
   2-trans-9,12,15,18-all-cis-tetracosapentaenoyl-CoA + H+ + NADPH <-> NADP+ + Tetracosa-9,12,15,18-All-Cis-Tetraenoyl Coenzyme A  (cytosol)
   Evidence: PMID 10970790

386. MAR03443, EC 1.1.1.145
   arachidonyl-CoA + H+ + malonyl-CoA -> CO2 + CoA + 3-oxo-docosa-7,10,13,16-all-cis-tetraenoyl-CoA  (endoplasmic reticulum)
   Genes: ELOVL5 or ELOVL6 or ELOVL2 or ELOVL1
   Evidence: PMID 10970790

387. MAR03451
   H+ + NADPH + 3-oxo-docosa-7,10,13,16-all-cis-tetraenoyl-CoA <-> NADP+ + 3(S)-hydroxy-docosa-7,10,13,16-all-cis-tetraenoyl-CoA  (endoplasmic reticulum)
   Genes: ELOVL1
   Evidence: PMID 10970790

388. MAR03465
   3(S)-hydroxy-docosa-7,10,13,16-all-cis-tetraenoyl-CoA <-> H2O + (2E,7Z,10Z,13Z,16Z)-docosapentaenoyl-CoA  (endoplasmic reticulum)
   Genes: ELOVL1
   Evidence: PMID 10970790

389. MAR03485
   H+ + linoleoyl-CoA + malonyl-CoA -> CO2 + CoA + 3-oxoeicosa-cis,cis-11,14-dienoyl-CoA  (endoplasmic reticulum)
   Genes: ELOVL5 or ELOVL6 or ELOVL2 or ELOVL1
   Evidence: PMID 10970790

390. MAR03487
   H+ + NADPH + 3-oxoeicosa-cis,cis-11,14-dienoyl-CoA <-> NADP+ + (3S)-hydroxy-eicosa-cis,cis-11,14-dienoyl-CoA  (endoplasmic reticulum)
   Genes: ELOVL1
   Evidence: PMID 10970790

391. MAR03490
   (3S)-hydroxy-eicosa-cis,cis-11,14-dienoyl-CoA <-> H2O + trans,cis,cis-2,11,14-eicosatrienoyl-CoA  (endoplasmic reticulum)
   Genes: ELOVL1
   Evidence: PMID 10970790

392. MAR03492
   H+ + NADPH + trans,cis,cis-2,11,14-eicosatrienoyl-CoA <-> (11Z,14Z)-eicosadienoyl-CoA + NADP+  (endoplasmic reticulum)
   Genes: ELOVL1
   Evidence: PMID 10970790

393. Enoyl Coenzyme A Hydratase, EC 4.2.1.17
   3alpha,7alpha,12alpha-trihydroxy-5beta-cholest-24-enoyl-CoA + H2O <-> 24(R),25(R)-Varanoyl Coenzyme A  (mitochondria)
   Genes: (HADHB and HADHA) or EHHADH or ECHS1
   Evidence: PMID 10709654

394. 3-Hydroxyacyl Coenzyme A Dehydrogenase, EC 1.1.1.35
   NAD+ + 24(R),25(R)-Varanoyl Coenzyme A <-> H+ + NADH + 24-Oxo-25(R)-Trihydroxycoprostanoyl Coenzyme A  (mitochondria)
   Genes: HADH or HSD17B4 or HSD17B10 or EHHADH
   Evidence: PMID 10709654

395. Enoyl Coenzyme A Hydratase, EC 4.2.1.17
   3alpha,7alpha,12alpha-trihydroxy-5beta-cholest-24-enoyl-CoA + H2O <-> 24(R),25(R)-Varanoyl Coenzyme A  (peroxisome)
   Genes: EHHADH
   Evidence: PMID 10709654

396. 3-Hydroxyacyl Coenzyme A Dehydrogenase, EC 1.1.1.35
   NAD+ + 24(R),25(R)-Varanoyl Coenzyme A <-> H+ + NADH + 24-Oxo-25(R)-Trihydroxycoprostanoyl Coenzyme A  (peroxisome)
   Genes: HSD17B4 or EHHADH
   Evidence: PMID 10709654

397. 3-Hydroxyacyl Coenzyme A Dehydrogenase, EC 1.1.1.35
   NAD+ + 24(R),25(R)-Varanoyl Coenzyme A <-> H+ + NADH + 24-Oxo-25(R)-Trihydroxycoprostanoyl Coenzyme A  (cytosol)
   Evidence: PMID 10709654

398. Acyl Coenzyme A Oxidase, EC 1.3.3.6
   O2 + Cis-6-Dodecenoyl Coenzyme A -> H2O2 + trans,cis-lauro-2,6-dienoyl-CoA  (peroxisome)
   Genes: ACOX2 or ACOX1 or ACOX3
   Evidence: PMID 11356164, 7775433

399. 3-Hydroxyacyl Coenzyme A Dehydrogenase, EC 1.1.1.35
   H+ + NADPH + 2-trans-4-cis-decadienoyl-CoA <-> NADP+ + trans-3-decenoyl-CoA  (cytosol)
   Genes: HSD17B10
   Evidence: PMID 11356164, 7775433

400. Transport of 2-Methylcrotonoyl Coenzyme A into Cytosol
   tiglyl-CoA [mitochondria] <-> tiglyl-CoA [cytosol]
   Genes: DBI
   Evidence: PMID 20511713, 11859412, 16908521, 8001684

401. Transport of (R)-3-Hydroxybutanoyl Coenzyme A into Cytosol
   (R)-3-hydroxybutanoyl-CoA [mitochondria] <-> (R)-3-hydroxybutanoyl-CoA [cytosol]
   Genes: DBI
   Evidence: PMID 20511713, 11859412, 16908521, 8001684

402. Transport of Butyryl Carnitine into the Extra Cellular Space, EC 1.1.1.62
   O-butanoylcarnitine [cytosol] -> O-butanoylcarnitine [extracellular]
   Evidence: PMID 19720082

403. Transport of Octanoyl Carnitine into the Extra Cellular Space
   L-octanoylcarnitine [cytosol] -> L-octanoylcarnitine [extracellular]
   Evidence: PMID 19720082

404. Transport of Decanoate (N-C10:0) into the E.R. by Diffusion
   decanoic acid [cytosol] <-> decanoic acid [endoplasmic reticulum]
   Evidence: PMID 20086080, 16829065, 19801636, 10446294

405. Fatty Acid Omega Oxidation (Mc10->W-Ohmc10), Endoplasmatic Reticulum
   H+ + NADPH + O2 + decanoic acid -> H2O + NADP+ + W-Hydroxydecanoicacid  (endoplasmic reticulum)
   Genes: CYP4F2 or CYP4F3
   Evidence: PMID 8596483

406. Transport of W-Hydroxydecanoic Acid by Diffusion
   W-Hydroxydecanoicacid [endoplasmic reticulum] <-> W-Hydroxydecanoicacid [cytosol]
   Evidence: PMID 10331655, 11478366

407. Fatty Acid Omega Oxidation (W-Ohmc10->Dc10)
   H2O + 2 NAD+ + W-Hydroxydecanoicacid -> 3 H+ + 2 NADH + Sebacicacid  (cytosol)
   Genes: ALDH3A2 or ADH5

408. Activation of Sebacic Acidd
   ATP + CoA + Sebacicacid -> AMP + PPi + Sebacoyl Coenzyme A  (cytosol)
   Evidence: PMID 16103133

409. Transport of Sebacic Acid into Cytosol (Diffusion)
   Sebacicacid [peroxisome] <-> Sebacicacid [cytosol]
   Evidence: PMID 20086080, 16829065, 19801636, 10446294

410. Absorption Or Uptake of 13-Docosenoic Acid into Cells
   ATP [cytosol] + cis-erucic acid [extracellular] + CoA [cytosol] -> AMP [cytosol] + PPi [cytosol] + 13-Docosenoyl Coenzyme A [cytosol]
   Genes: SLC27A3 or SLC27A5 or SLC27A2 or SLC27A1 or SLC27A6 or SLC27A4
   Evidence: PMID 16868315, 17901542, 16357361, 17495600

411. Transport of Docosanoic Acid by Diffusion
   behenic acid [cytosol] <-> behenic acid [endoplasmic reticulum]
   Evidence: PMID 10331655, 11478365

412. Fatty Acid Omega Oxidation by Hydroxylases (C22->C22Dc), Endoplasmatic Reticulum
   behenic acid + 2 H+ + 3 NADPH + 3 O2 -> 4 H2O + 3 NADP+ + Docosanedioicacid  (endoplasmic reticulum)
   Genes: CYP4F2 or CYP4F3
   Evidence: PMID 15716582, 19783438

413. Transport of Docosanedioic Acid by Diffusion
   Docosanedioicacid [endoplasmic reticulum] <-> Docosanedioicacid [cytosol]
   Evidence: PMID 10331655, 11478366

414. Excretion of Docosanedioic Acid
   Docosanedioicacid [cytosol] <-> Docosanedioicacid [extracellular]
   Evidence: PMID 15716582

415. Fatty Acid Omega Oxidation (C22->W-Ohc22), Endoplasmatic Reticulum
   behenic acid + NADPH + O2 -> H2O + NADP+ + W-Hydroxydocosanoicacid  (endoplasmic reticulum)
   Genes: CYP4F2 or CYP4F3
   Evidence: PMID 15716582, 19783438

416. Transport of W-Hydroxydocosanoic Acid by Diffusion
   W-Hydroxydocosanoicacid [endoplasmic reticulum] <-> W-Hydroxydocosanoicacid [cytosol]
   Evidence: PMID 10331655, 11478366

417. Fatty Acid Omega Oxidation (W-Ohc22->C22Dc)
   H2O + 2 NAD+ + W-Hydroxydocosanoicacid -> 2 H+ + 2 NADH + Docosanedioicacid  (cytosol)
   Genes: ALDH3A2 or ADH5
   Evidence: PMID 15716582

418. Fatty Acid Beta Oxidation (C10:1->C8:0), Peroxisomal
   (2E)-decenoyl-CoA + CoA + H2O + NAD+ -> acetyl-CoA + H+ + NADH + octanoyl-CoA  (peroxisome)
   Genes: HSD17B4 or ACAA1 or EHHADH
   Evidence: PMID 20558530

419. Fatty Acid Beta Xoidation (C12:1->C10), Peroxisomal
   (2E)-dodecenoyl-CoA + CoA + H2O + NAD+ -> acetyl-CoA + decanoyl-CoA + H+ + NADH  (peroxisome)
   Genes: HSD17B4 or ACAA1 or EHHADH
   Evidence: PMID 10709653, 11296696, 11330072, 16766224

420. Fatty Acid Alpha Oxidation (2-Hydroxyphytanoyl Coenzyme A) (NADP), Peroxisomal
   2-hydroxyphytanoyl-CoA + H2O + NADP+ -> formyl-CoA + 2 H+ + NADPH + pristanic acid  (peroxisome)
   Genes: ALDH3A2 or HACL1
   Evidence: PMID 11356164, 8144536

421. Fatty Acid Alpha Oxidation (2-Hydroxyphytanoyl Coenzyme A) (NAD), Peroxisomal
   2-hydroxyphytanoyl-CoA + H2O + NAD+ -> formyl-CoA + 2 H+ + NADH + pristanic acid  (peroxisome)
   Genes: ALDH3A2 or HACL1
   Evidence: PMID 11591435

422. Fatty Acid Omega Oxidation (C16->W-Ohc16), Endoplasmatic Reticulum
   H+ + NADPH + O2 + palmitate -> H2O + NADP+ + 16-hydroxyhexadecanoic acid  (endoplasmic reticulum)
   Genes: CYP4F2 or CYP4F3
   Evidence: PMID 4703570, 9827430, 15060085

423. Transport of W-Hydroxypalmitic Acid by Diffusion
   16-hydroxyhexadecanoic acid [endoplasmic reticulum] <-> 16-hydroxyhexadecanoic acid [cytosol]
   Evidence: PMID 10331655, 11478366

424. Fatty Acid Omega Oxidation (W-Ohc16->C16Dc)
   16-hydroxyhexadecanoic acid + H2O + 2 NAD+ -> 3 H+ + 2 NADH + Hexadecanediocacid  (cytosol)
   Genes: ALDH3A2 or ADH5
   Evidence: PMID 15060085, 4062873

425. Transport of Hexadecanedioc Acid by Diffusion
   Hexadecanediocacid [cytosol] <-> Hexadecanediocacid [endoplasmic reticulum]
   Evidence: PMID 10331655, 11478366

426. Fatty Acid Activation (C16Dc), Endoplasmatic Reticulum
   ATP + CoA + Hexadecanediocacid -> AMP + PPi + Hexadecanedioyl Coenzyme A  (endoplasmic reticulum)
   Genes: ACSL5
   Evidence: PMID 15060085, 4062873

427. Transport of Hexadecanedioyl Coa
   Hexadecanedioyl Coenzyme A [endoplasmic reticulum] <-> Hexadecanedioyl Coenzyme A [cytosol]
   Genes: DBI
   Evidence: PMID 20511713, 11859412, 16908521, 8001684

428. Transport of Hexadecanedioyl Coa
   Hexadecanedioyl Coenzyme A [endoplasmic reticulum] -> Hexadecanedioyl Coenzyme A [peroxisome]
   Genes: DBI
   Evidence: PMID 20511713, 11859412, 16908521, 8001684

429. Fatty Acid Beta Oxidation (C16Dc->C14Dc), Peroxisomal
   CoA + H2O + NAD+ + O2 + Hexadecanedioyl Coenzyme A -> acetyl-CoA + H+ + H2O2 + NADH + Tetradecanedioyl Coenzyme A  (peroxisome)
   Genes: HSD17B4 or ACAA1 or EHHADH or ACOX1
   Evidence: PMID 15060085, 9827430

430. Fatty Acid Beta Oxidation (C14Dc->C12Dc), Peroxisomal
   CoA + H2O + NAD+ + O2 + Tetradecanedioyl Coenzyme A -> acetyl-CoA + H+ + H2O2 + NADH + Dodecanedioyl Coenzyme A  (peroxisome)
   Genes: HSD17B4 or ACAA1 or EHHADH or ACOX1
   Evidence: PMID 15060085, 9827430, 12651823

431. Thioesterification of Dodecanedioyl Coenzyme A for Release into Cytosol
   H2O + Dodecanedioyl Coenzyme A -> CoA + H+ + Dodecanedioic Acid  (peroxisome)
   Genes: ACOT8
   Evidence: PMID 15007068, 18538142, 16141203

432. Transport of Dodecanedioic Acid by Diffusion
   Dodecanedioic Acid [peroxisome] <-> Dodecanedioic Acid [cytosol]
   Evidence: PMID 20086080, 16829065, 19801636, 10446294

433. Activation of Dodecanedioic Acid
   ATP + CoA + Dodecanedioic Acid -> AMP + PPi + Dodecanedioyl Coenzyme A  (cytosol)
   Evidence: PMID 16103133

434. Fatty Acid Beta Oxidation (C12Dc->C10Dc), Peroxisomal
   CoA + H2O + NAD+ + O2 + Dodecanedioyl Coenzyme A -> acetyl-CoA + H+ + H2O2 + NADH + Sebacoyl Coenzyme A  (peroxisome)
   Genes: HSD17B4 or ACAA1 or EHHADH or ACOX1
   Evidence: PMID 15060085, 9827430, 20543534

435. Fatty Acid Beta Oxidation (C10Dc->C8Dc)
   CoA + H2O + NAD+ + O2 + Sebacoyl Coenzyme A -> acetyl-CoA + H+ + H2O2 + NADH + Suberyl Coenzyme A  (peroxisome)
   Genes: HSD17B4 or ACAA1 or EHHADH or ACOX1
   Evidence: PMID 15060085, 9827430

436. Fatty Acid Beta Oxidation (C8Dc->C6Dc), Peroxisomal
   CoA + H2O + NAD+ + O2 + Suberyl Coenzyme A -> acetyl-CoA + H+ + H2O2 + NADH + Adipoyl Coenzyme A  (peroxisome)
   Genes: HSD17B4 or ACAA1 or EHHADH or ACOX1
   Evidence: PMID 15060085, 9827430

437. Production of Adipoyl Carnitine
   L-carnitine + Adipoyl Coenzyme A <-> CoA + Adipoyl Carnitine  (peroxisome)
   Genes: CROT
   Evidence: PMID 15060085, 18264800, 20560540

438. Thioesterification of Adipoyl Coenzyme A for Release into Cytosol
   H2O + Adipoyl Coenzyme A -> CoA + H+ + Adipic Acid  (peroxisome)
   Genes: ACOT8
   Evidence: PMID 15007068, 18538142, 16141203

439. Transport into Cytosol (Diffusion)
   Adipic Acid [peroxisome] <-> Adipic Acid [cytosol]
   Evidence: PMID 20086080, 16829065, 19801636, 10446294

440. Activation of Adipic Acid for Formation of Adipoyl Carnitine
   ATP + CoA + Adipic Acid -> AMP + PPi + Adipoyl Coenzyme A  (cytosol)
   Evidence: PMID 16103133

441. Fatty Acid Beta Oxidation (C6Dc->C4Dc), Peroxisomal
   CoA + H2O + NAD+ + O2 + Adipoyl Coenzyme A -> acetyl-CoA + H+ + H2O2 + NADH + succinyl-CoA  (peroxisome)
   Genes: HSD17B4 or ACAA1 or EHHADH or ACOX1
   Evidence: PMID 15060085, 9827430

442. Production of Succinyl Carnitine
   L-carnitine + succinyl-CoA <-> CoA + Succinyl Carnitine  (peroxisome)
   Genes: CROT
   Evidence: PMID 15060085, 18264800, 20560540

443. Thioesterification of Succinyl Coenzyme A for Release into Cytosol
   H2O + succinyl-CoA -> CoA + H+ + succinate  (peroxisome)
   Genes: ACOT8 or ACOT4
   Evidence: PMID 15007068, 18538142, 16141203

444. Formation of 3-Hydroxy-Adipoyl Coa, EC 1.3.3.6, 4.2.1.17
   H2O + O2 + Adipoyl Coenzyme A -> H2O2 + 3-Hydroxy-Adipoyl Coenzyme A  (peroxisome)
   Genes: EHHADH or ECH1 or ACOX1
   Evidence: PMID 2739576
   Note: https://www.springer.com/gp/book/9789400957800

445. Formation of 3-Hydroxy-Adipate
   H2O + 3-Hydroxy-Adipoyl Coenzyme A -> CoA + H+ + 3-Hydroxy-Adipate  (peroxisome)
   Evidence: PMID 2739576
   Note: https://www.springer.com/gp/book/9789400957800

446. Thioesterification of Suberyl Coenzyme A for Release into Cytosol
   H2O + Suberyl Coenzyme A -> CoA + H+ + Suberic Acid  (peroxisome)
   Genes: ACOT8
   Evidence: PMID 15007068, 18538142, 16141203

447. Transport of Suberic Acid into Cytosol (Diffusion)
   Suberic Acid [peroxisome] <-> Suberic Acid [cytosol]
   Evidence: PMID 20086080, 16829065, 19801636, 10446294

448. Activation of Suberic Acid for Formation of Suberyl Carnitine
   ATP + CoA + Suberic Acid -> AMP + PPi + Suberyl Coenzyme A  (cytosol)
   Evidence: PMID 16103133

449. Production of Suberyl Carnitine
   L-carnitine + Suberyl Coenzyme A <-> CoA + Suberyl Carnitine  (peroxisome)
   Genes: CROT
   Evidence: PMID 15060085, 18264800, 20560540

450. Formation of 3-Hydoxy-Suberyl Coa, EC 1.3.3.6, 4.2.1.17
   H2O + O2 + Suberyl Coenzyme A -> H2O2 + 3-Hydoxy-Suberyl Coenzyme A  (peroxisome)
   Genes: EHHADH or ECH1 or ACOX1

451. Formation of 3-Hydoxy-Suberic Acid
   H2O + 3-Hydoxy-Suberyl Coenzyme A -> CoA + H+ + 3-Hydoxy-Suberic Acid  (peroxisome)

452. Production of Sebacoyl Carnitine
   L-carnitine + Sebacoyl Coenzyme A <-> CoA + Sebacoyl Carnitine  (peroxisome)
   Genes: CROT
   Evidence: PMID 15060085, 18264800, 20560540

453. Thioesterification of Sebacoylcoa for Release into Cytosol
   H2O + Sebacoyl Coenzyme A -> CoA + H+ + Sebacicacid  (peroxisome)
   Genes: ACOT8
   Evidence: PMID 15007068, 18538142, 16141203

454. Formation of 3-Hydroxy-Sebacoyl Coa, EC 1.3.3.6, 4.2.1.17
   H2O + O2 + Sebacoyl Coenzyme A -> H2O2 + 3-Hydroxy-Sebacoyl Coenzyme A  (peroxisome)
   Genes: EHHADH or ECH1 or ACOX1
   Evidence: PMID 8295400, 14708889, 1444166

455. Formation of 3-Hydroxy-Sebacic Acid
   H2O + 3-Hydroxy-Sebacoyl Coenzyme A -> CoA + H+ + 3-Hydroxy-Sebacic Acid  (peroxisome)
   Evidence: PMID 8295400, 14708889, 1444166

456. Production of Dodecanedioyl Carnitine
   L-carnitine + Dodecanedioyl Coenzyme A <-> CoA + Dodecanedioyl Carnitine  (peroxisome)
   Genes: CROT
   Evidence: PMID 15060085, 18264800, 20560540

457. Fatty Acid Beta Oxidation (C17->C15), Mitochondrial
   CoA + FAD + H2O + heptadecanoyl-CoA + NAD+ -> acetyl-CoA + FADH2 + H+ + NADH + pentadecanoyl-CoA  (mitochondria)
   Genes: (HADHB and HADHA) or ACADVL
   Evidence: PMID 18391478

458. Beta Oxidation of Long Chain Fatty Acid (Odd Chain), EC 1.3.99.3
   6 CoA + 6 FAD + 6 H2O + 6 NAD+ + pentadecanoyl-CoA -> 6 acetyl-CoA + 6 FADH2 + 6 H+ + 6 NADH + propanoyl-CoA  (mitochondria)
   Genes: ACADM or ACADS
   Evidence: PMID 2565344

459. Fatty Acid Beta Oxidation (C15->C13), Mitochondrial
   CoA + FAD + H2O + NAD+ + pentadecanoyl-CoA -> acetyl-CoA + FADH2 + H+ + NADH + tridecanoyl-CoA  (mitochondria)
   Genes: (HADHB and HADHA) or ACADVL
   Evidence: PMID 18391478

460. Fatty Acid Beta Oxidation (C13->C11), Mitochondrial
   CoA + FAD + H2O + NAD+ + tridecanoyl-CoA -> acetyl-CoA + FADH2 + H+ + NADH + undecanoyl-CoA  (mitochondria)
   Genes: (HADHB and HADHA) or ACADVL
   Evidence: PMID 18391478

461. Fatty Acid Beta Oxidation (C11->C9), Mitochondrial
   CoA + FAD + H2O + NAD+ + undecanoyl-CoA -> acetyl-CoA + FADH2 + H+ + NADH + nonanoyl-CoA  (mitochondria)
   Genes: ACADM or HADH or ECHS1 or ACAA2
   Evidence: PMID 18391478

462. Fatty Acid Beta Oxidation (C9->C7), Mitochondrial
   CoA + FAD + H2O + NAD+ + nonanoyl-CoA -> acetyl-CoA + FADH2 + H+ + heptanoyl-CoA + NADH  (mitochondria)
   Genes: ACADM or HADH or ECHS1 or ACAA2
   Evidence: PMID 18391478

463. Fatty Acid Beta Oxidation (C7->C5), Mitochondrial
   CoA + FAD + H2O + heptanoyl-CoA + NAD+ -> acetyl-CoA + FADH2 + H+ + NADH + pentanoyl-CoA  (mitochondria)
   Genes: ACADM or HADH or ECHS1 or ACAA2
   Evidence: PMID 18391478

464. Fatty Acid Beta Oxidation (C5->C3), Mitochondrial
   CoA + FAD + H2O + NAD+ + pentanoyl-CoA -> acetyl-CoA + FADH2 + H+ + NADH + propanoyl-CoA  (mitochondria)
   Genes: HADH or ACADS or ECHS1 or ACAA2
   Evidence: PMID 10200137

465. Fatty Acid Beta Oxidation (C22:5->C22:6), Mitochondrial
   (4Z,7Z,10Z,13Z,16Z)-docosapentaenoyl-CoA + FAD -> FADH2 + 2,4,7,10,13,16-Docosahexenoyl Coenzyme A  (mitochondria)
   Genes: ACADVL
   Evidence: PMID 17374501

466. Fatty Acid Beta Oxidation (C22:6->C22:5), Mitochondrial
   H+ + NADPH + 2,4,7,10,13,16-Docosahexenoyl Coenzyme A -> NADP+ + 3,7,10,13,16-Docosapentenoyl Coenzyme A  (mitochondria)
   Genes: DECR1
   Evidence: PMID 7818482

467. Isomerization (C22:5), Mitochondrial
   3,7,10,13,16-Docosapentenoyl Coenzyme A -> 2,7,10,13,16-Docosapentenoyl Coenzyme A  (mitochondria)
   Genes: ECI1
   Evidence: PMID 15351645

468. Fatty Acid Beta Oxidation (C22:5->C20:4), Mitochondrial
   CoA + H2O + NAD+ + 2,7,10,13,16-Docosapentenoyl Coenzyme A -> acetyl-CoA + H+ + NADH + 5,8,11,14-Eicosatetraenoyl Coenzyme A  (mitochondria)
   Genes: HADHB and HADHA
   Evidence: PMID 20195903, 20490924, 17143551

469. Fatty Acid Beta Oxidation (C20:4->C18:4), Mitochondrial
   CoA + FAD + H2O + NAD+ + 5,8,11,14-Eicosatetraenoyl Coenzyme A -> acetyl-CoA + FADH2 + H+ + NADH + 3,6,9,12-Octadecatetraenoyl Coenzyme A  (mitochondria)
   Genes: (HADHB and HADHA) or ACADVL
   Evidence: PMID 20195903, 20490924, 17143551

470. Isomerization of (C18:4), Mitochondrial
   3,6,9,12-Octadecatetraenoyl Coenzyme A -> 2,6,9,12-Octadecatetraenoyl Coenzyme A  (mitochondria)
   Genes: ECI1
   Evidence: PMID 15351645

471. Fatty Acid Beta Oxidation (C18:4->C16:3), Mitochondrial
   CoA + H2O + NAD+ + 2,6,9,12-Octadecatetraenoyl Coenzyme A -> acetyl-CoA + H+ + NADH + 4,7,10-Hexadecatrienoyl Coenzyme A  (mitochondria)
   Genes: HADHB and HADHA
   Evidence: PMID 20195903, 20490924, 17143551

472. Fatty Acid Beta Oxidation (C22:6->C22:7), Mitochondrial
   (4Z,7Z,10Z,13Z,16Z,19Z)-docosahexaenoyl-CoA + FAD -> FADH2 + 2,4,7,10,13,16,19-Docosaheptenoyl Coenzyme A  (mitochondria)
   Genes: ACADVL
   Evidence: PMID 17374501

473. Fatty Acid Beta Oxidation (C22:7->C22:6), Mitochondrial
   H+ + NADPH + 2,4,7,10,13,16,19-Docosaheptenoyl Coenzyme A -> NADP+ + 3,7,10,13,16,19-Docosahexenoyl Coenzyme A  (mitochondria)
   Genes: DECR1
   Evidence: PMID 7818482

474. Isomerization (C22:6), Mitochondrial
   3,7,10,13,16,19-Docosahexenoyl Coenzyme A -> 2,7,10,13,16,19-Docosahexenoyl Coenzyme A  (mitochondria)
   Genes: ECI1
   Evidence: PMID 15351645

475. Fatty Acid Beta Oxidation (C22:6->C20:5), Mitochondrial
   CoA + H2O + NAD+ + 2,7,10,13,16,19-Docosahexenoyl Coenzyme A -> acetyl-CoA + H+ + NADH + 5,8,11,14,17-Eicosapentenoyl Coenzyme A  (mitochondria)
   Genes: (HADHB and HADHA) or ACADVL
   Evidence: PMID 20195903, 20490924, 17143551

476. Fatty Acid Beta Oxidation (C20:5->C18:5), Mitochondrial
   CoA + FAD + H2O + NAD+ + 5,8,11,14,17-Eicosapentenoyl Coenzyme A -> acetyl-CoA + FADH2 + H+ + NADH + 3,6,9,12,15-Octadecapentenoyl Coenzyme A  (mitochondria)
   Genes: (HADHB and HADHA) or ACADVL
   Evidence: PMID 20195903, 20490924, 17143551

477. Isomerization (C18:5), Mitochondrial
   3,6,9,12,15-Octadecapentenoyl Coenzyme A -> 2,6,9,12,15-Octadecapentenoyl Coenzyme A  (mitochondria)
   Genes: ECI1
   Evidence: PMID 15351645

478. Fatty Acid Beta Oxidation (C18:5->C16:4), Mitochondrial
   CoA + H2O + NAD+ + 2,6,9,12,15-Octadecapentenoyl Coenzyme A -> acetyl-CoA + H+ + NADH + 4,7,10,13-Hexadecatetraenoyl Coenzyme A  (mitochondria)
   Genes: (HADHB and HADHA) or ACADVL
   Evidence: PMID 20195903, 20490924, 17143551

479. Hydrolysis of 5, 8, 11, 14, 17-Eicosapentenoylcoa to 5, 8, 11, 14, 17-Eicosapentenoic Acid, EC 3.1.2.2
   H2O + 5,8,11,14,17-Eicosapentenoyl Coenzyme A -> CoA + H+ + 5,8,11,14,17-Eicosapentenoic Acid  (mitochondria)
   Genes: ACOT8 or ACOT2 or ACOT13 or ACOT7
   Evidence: PMID 11755680

480. Fatty Acid Beta Oxidation (C24:1->C22:1), Peroxisomal
   (15Z)-tetracosenoyl-CoA + CoA + H2O + NAD+ + O2 -> acetyl-CoA + H+ + H2O2 + NADH + 13-Docosenoyl Coenzyme A  (peroxisome)
   Genes: HSD17B4 or ACAA1 or EHHADH or ACOX1
   Evidence: PMID 20626744

481. Fatty Acid Beta Oxidation (C22:1->C20:1), Peroxisomal
   CoA + H2O + NAD+ + O2 + 13-Docosenoyl Coenzyme A -> acetyl-CoA + H+ + H2O2 + NADH + 11-Eicosenoyl Coenzyme A  (peroxisome)
   Genes: HSD17B4 or ACAA1 or EHHADH or ACOX1
   Evidence: PMID 20626744

482. Fatty Acid Beta Xoidation (C20:1->C18:1), Peroxisomal
   CoA + H2O + NAD+ + O2 + 11-Eicosenoyl Coenzyme A -> acetyl-CoA + H+ + H2O2 + NADH + 9-Octadecenoyl Coenzyme A  (peroxisome)
   Genes: HSD17B4 or ACAA1 or EHHADH or ACOX1
   Evidence: PMID 20626744, 3821403

483. Fatty Acid Beta Xoidation (C18:1->C16:1), Peroxisomal
   CoA + H2O + NAD+ + O2 + 9-Octadecenoyl Coenzyme A -> 7-hexadecenoyl-CoA + acetyl-CoA + H+ + H2O2 + NADH  (peroxisome)
   Genes: HSD17B4 or ACAA1 or EHHADH or ACOX1
   Evidence: PMID 10709653, 11296696, 11330072, 16766224, 3821403

484. Fatty Acid Beta Xoidation (C16:1->C14:1), Peroxisomal
   7-hexadecenoyl-CoA + CoA + H2O + NAD+ + O2 -> 5-tetradecenoyl-CoA + acetyl-CoA + H+ + H2O2 + NADH  (peroxisome)
   Genes: HSD17B4 or ACAA1 or EHHADH or ACOX1
   Evidence: PMID 10709653, 11296696, 11330072, 16766224

485. Fatty Acid Beta Xoidation (C14:1->C12:1), Peroxisomal
   5-tetradecenoyl-CoA + CoA + H2O + NAD+ + O2 -> (3Z)-dodecenoyl-CoA + acetyl-CoA + H+ + H2O2 + NADH  (peroxisome)
   Genes: HSD17B4 or ACAA1 or EHHADH or ACOX1
   Evidence: PMID 10709653, 11296696, 11330072, 16766224

486. Fatty Acid Beta Oxidation (C5->C5Oh), Mitochondrial
   3-methylcrotonyl-CoA + H2O -> 3-Hydroxyisovaleryl Coenzyme A  (mitochondria)
   Evidence: PMID 8582058

487. Transport of 3-Hydroxyisovalerylcoa from Mitochondria into the Cytosol
   3-Hydroxyisovaleryl Coenzyme A [mitochondria] <-> 3-Hydroxyisovaleryl Coenzyme A [cytosol]
   Genes: DBI
   Evidence: PMID 20511713, 11859412, 16908521, 8001684

488. Fatty Acid Beta Oxidation (C9Br->C7Br), Mitochondrial
   CoA + FAD + H2O + NAD+ + 4,8-Dimethylnonanoyl Coenzyme A -> acetyl-CoA + FADH2 + H+ + NADH + 2,6-Dimethyl Heptanoyl Coenzyme A  (mitochondria)
   Evidence: PMID 9469587, 9714723, 11591435

489. Fatty Acid Beta Oxidation Trans (C18:2->C16:2), Mitochondrial
   (6Z,9Z)-octadecadienoyl-CoA + CoA + FAD + H2O + NAD+ -> acetyl-CoA + FADH2 + H+ + NADH + Trans7,10-Hexadecadienoyl Coenzyme A  (mitochondria)
   Genes: (HADHB and HADHA) or ACADVL
   Evidence: PMID 20195903, 20490924, 17143551

490. Fatty Acid Beta Oxidation (C16:2->C16:2Oh), Mitochondrial
   FAD + H2O + Trans7,10-Hexadecadienoyl Coenzyme A -> FADH2 + 3-Hydroxy Trans7,10-Hexadecadienoyl Coenzyme A  (mitochondria)
   Genes: ACADVL or HADHA
   Evidence: PMID 21281499

491. Transport of 3-Hydroxy Trans7, 10-Hexadecadienoylcoa from Mitochondria into Cytosol
   3-Hydroxy Trans7,10-Hexadecadienoyl Coenzyme A [mitochondria] <-> 3-Hydroxy Trans7,10-Hexadecadienoyl Coenzyme A [cytosol]
   Genes: DBI
   Evidence: PMID 20511713, 11859412, 16908521, 8001684

492. Fatty Acid Beta Oxidation Trans (C16:2->C14:2), Mitochondrial
   CoA + FAD + H2O + NAD+ + Trans7,10-Hexadecadienoyl Coenzyme A -> acetyl-CoA + FADH2 + H+ + NADH + Trans5,8Tetradecadienoyl Coenzyme A  (mitochondria)
   Genes: (HADHB and HADHA) or ACADVL
   Evidence: PMID 20195903, 20490924, 17143551

493. Fatty Acid Beta Oxidation (C14:2->C14:2Oh), Mitochondrial
   FAD + H2O + Trans5,8Tetradecadienoyl Coenzyme A -> FADH2 + 3-Hydroxy Trans5,8Tetradecadienoyl Coenzyme A  (mitochondria)
   Genes: ACADVL or HADHA
   Evidence: PMID 21281499

494. Transport of 3-Hydroxytetradeca Dienoyl Coenzyme A from Mitochondria into Cytosol
   3-Hydroxy Trans5,8Tetradecadienoyl Coenzyme A [mitochondria] <-> 3-Hydroxy Trans5,8Tetradecadienoyl Coenzyme A [cytosol]
   Genes: DBI
   Evidence: PMID 20511713, 11859412, 16908521, 8001684

495. Fatty Acid Beta Oxidation Trans (C14:2->C12:2), Mitochondrial
   CoA + FAD + H2O + NAD+ + Trans5,8Tetradecadienoyl Coenzyme A -> acetyl-CoA + FADH2 + H+ + NADH + Trans3,6Dodecadienoyl Coenzyme A  (mitochondria)
   Genes: (HADHB and HADHA) or ACADVL
   Evidence: PMID 20195903, 20490924, 17143551

496. Isomerization Trans (C12:2), Mitochondrial
   Trans3,6Dodecadienoyl Coenzyme A -> Trans2,6Dodecadienoyl Coenzyme A  (mitochondria)
   Genes: ECI1
   Evidence: PMID 15351645

497. Fatty Acid Beta Oxidation Trans (C12:2->C10:1), Mitochondrial
   CoA + H2O + NAD+ + Trans2,6Dodecadienoyl Coenzyme A -> acetyl-CoA + H+ + NADH + Trans4Decenoyl Coenzyme A  (mitochondria)
   Genes: HADH or ECHS1 or ACAA2
   Evidence: PMID 20195903, 20490924, 17143551

498. Fatty Acid Beta Oxidation Trans (C10:1->C10:2), Mitochondrial
   FAD + Trans4Decenoyl Coenzyme A -> FADH2 + Cis2Trans4Decadienoyl Coenzyme A  (mitochondria)
   Genes: ACADM
   Evidence: PMID 15337167

499. Fatty Acid Beta Oxidation Trans (C10:2->C10:1), Mitochondrial
   H+ + NADPH + Cis2Trans4Decadienoyl Coenzyme A -> NADP+ + trans-3-decenoyl-CoA  (mitochondria)
   Genes: DECR1
   Evidence: PMID 7818482

500. Hydrolysis of Trans7, 10-Hexadecadienoylcoa to 7Z, 10Z-Hexadecadienoic Acid, EC 3.1.2.2
   H2O + Trans7,10-Hexadecadienoyl Coenzyme A -> CoA + H+ + 7Z,10Z-Hexadecadienoic Acid  (mitochondria)
   Genes: ACOT8 or ACOT2 or ACOT13 or ACOT7
   Evidence: PMID 11755680

501. Transport of Glutaryl Coenzyme A from Mitochondria into Cytosol
   glutaryl-CoA [mitochondria] <-> glutaryl-CoA [cytosol]
   Genes: DBI
   Evidence: PMID 20511713, 11859412, 16908521, 8001684

502. Transport of Isovaleryl Coenzyme A from Mitochondria into Cytosol
   isovaleryl-CoA [mitochondria] -> isovaleryl-CoA [cytosol]
   Genes: DBI
   Evidence: PMID 20511713, 11859412, 16908521, 8001684

503. Uptake of Vaccenic Acid
   ATP [cytosol] + cis-vaccenic acid [extracellular] + CoA [cytosol] -> AMP [cytosol] + PPi [cytosol] + 11-Octadecenoyl Coenzyme A [cytosol]
   Genes: SLC27A3 or SLC27A5 or SLC27A2 or SLC27A1 or SLC27A6 or SLC27A4
   Evidence: PMID 16868315, 17901542, 16357361, 17495600

504. Activation of Succinate
   ATP + CoA + succinate -> AMP + PPi + succinyl-CoA  (cytosol)
   Evidence: PMID 16103133

505. Transport of Myristoyl Carnitine into Extra Cellular Space
   tetradecenoylcarnitine(5) [cytosol] -> tetradecenoylcarnitine(5) [extracellular]
   Evidence: PMID 19720082

506. Acylcoa Hydrolase, Cis, Cis-11, 14-Eicosadienoyl Coenzyme A, EC 3.1.2.2
   (11Z,14Z)-eicosadienoyl-CoA + H2O -> CoA + H+ + Cis,Cis-11,14-Eicosadienoic Acid  (cytosol)

507. Acylcoa Hydrolase, Cytosolic, EC 3.1.2.2
   H2O + hexanoyl-CoA <-> CoA + H+ + Hexanoate (N-C6:0)  (cytosol)

508. Hydrolysis of Tetradecadienoyl Coenzyme A to Cis-5, 8-Tetradecadienoic Acid, EC 3.1.2.2
   H2O + Tetradecadienoyl Coenzyme A -> CoA + H+ + Cia-5,8, Tetradecadienoic Acid  (cytosol)

509. Formation of Hexanoic Acid
   H2O + hexanoyl-CoA -> CoA + H+ + hexanoic acid  (cytosol)
   Evidence: PMID 8371066
   Note: https://www.springer.com/gp/book/9789400957800

510. Formation of 5-Hydroxy-Hexanoate
   H+ + hexanoic acid + NADPH + O2 -> H2O + NADP+ + 5-Hydroxyhexanoic Acid  (cytosol)
   Evidence: PMID 8371066
   Note: https://www.springer.com/gp/book/9789400957800

511. Formation of 7-Hydroxy-Octanoate
   H+ + NADPH + O2 + octanoic acid -> H2O + NADP+ + 7-Hydroxy-Octanoate  (cytosol)
   Evidence: PMID 8799296, 2094705

512. Formation of Ethylmalonyl Coa
   butyryl-CoA + CO2 -> H+ + Ethylmalonyl Coenzyme A  (cytosol)
   Evidence: PMID 500826, 8283379, 22133302, 8725270

513. Formation of Ethylmalonic Acid
   H2O + Ethylmalonyl Coenzyme A -> CoA + H+ + Ethylmalonic Acid  (cytosol)
   Evidence: PMID 500826, 8283379, 22133302, 8725270

514. Formation of Methyl-Succinyl Coa, EC 1.1.1.27
   Ethylmalonyl Coenzyme A -> Methyl-Succinyl Coenzyme A  (cytosol)
   Evidence: PMID 8799296, 2094705

515. Formation of Methyl-Succinate
   H2O + Methyl-Succinyl Coenzyme A -> CoA + H+ + Methyl-Succinate  (cytosol)
   Evidence: PMID 8799296, 2094705

516. Dehydrogenation of Heptadecanoyl Coa, EC 1.3.8.8
   FAD + heptadecanoyl-CoA -> FADH2 + Trans-Delta-2-Heptadecanoyl Coenzyme A  (mitochondria)
   Genes: ACADL
   Note: Harpers illustrated Biochemistry (2009) 28th edition ISBN:9781282335806

517. Hydrolysis of Heptadecenoyl Coa, EC 3.1.2.2
   H2O + Trans-Delta-2-Heptadecanoyl Coenzyme A -> CoA + H+ + Trans-Delta-2-Heptadecanoic Acid  (mitochondria)
   Genes: ACOT8 or ACOT2 or ACOT13 or ACOT7
   Evidence: PMID 11755680

518. Hydrolysis of Trans, Cis, Cis-2, 11, 14-Eicosatrienoyl Coenzyme A to Trans, Cis, Cis-2, 11, 14-Eicosatrienoic Acid, EC 3.1.2.2
   H2O + trans,cis,cis-2,11,14-eicosatrienoyl-CoA -> CoA + H+ + Trans,Cis,Cis-2,11,14-Eicosatrienoic Acid  (cytosol)
   Genes: ACOT11 or ACOT13 or ACOT7
   Evidence: PMID 11755680

519. Electron Transfer Flavoprotein
   FADH2 + Electron Transfer Flavoprotein Oxidized -> FAD + Electron Transfer Flavoprotein Reduced  (mitochondria)
   Genes: ETFA and ETFB
   Evidence: PMID 3170610, 7601336

520. Electron Transfer Flavoprotein-Ubiquinone Oxidoreductase, EC 1.5.5.1
   ubiquinone + Electron Transfer Flavoprotein Reduced -> ubiquinol + Electron Transfer Flavoprotein Oxidized  (mitochondria)
   Genes: ETFDH
   Evidence: PMID 10444348, 12049629

521. Peroxisomal Acyl Coenzyme A Thioesterase
   H2O + phytanoyl-CoA -> CoA + H+ + Phytanate  (peroxisome)
   Genes: ACOT2
   Evidence: PMID 10944470

522. Fatty Acid Activation (C16Br), Peroxisomal
   ATP + CoA + Phytanate -> AMP + phytanoyl-CoA + PPi  (peroxisome)
   Genes: SLC27A2
   Evidence: PMID 11591435

Boundary reactions, extracellular, both ways: Cis,Cis-11,14-Eicosadienoic Acid.

Subsystem: Fatty acid oxidation